Butanoate metabolism in Escherichia coli KTE233
Subsystem of AGORA2 Escherichia coli KTE233, a genome-scale metabolic model of Escherichia coli KTE233, version 2.01. It holds 9 reactions and 10 genes.

1. (S)-3-Hydroxybutanoyl-coa[c] 3-epimerase, EC 5.1.2.3
   (S)-3-hydroxybutanoyl-CoA(4-) ⇌ (R)-3-hydroxybutanoyl-CoA(4-)  (cytosol)
   Genes: (A191_RS21070 or A191_RS13415) or (A191_RS21070 or A191_RS13415)

2. Acetyl-CoA:acetoacetyl-CoA transferase, reversible, EC 2.8.3.8
   Acetoacetyl-CoA + Acetate ⇌ Acetoacetate + Acetyl-CoA  (cytosol)
   Genes: (A191_RS21640 or A191_RS02295) and (A191_RS21645 or A191_RS02295)

3. (R)-3-Hydroxybutanoate:NAD+ oxidoreductase, EC 1.1.1.30
   (R)-3-hydroxybutyrate + NAD+ ⇌ Acetoacetate + H+ + NADH  (cytosol)
   Genes: A191_RS19105

4. Acetyl-CoA:butyrate-CoA transferase, reversible, EC 2.8.3.8
   Acetate + Butanoyl-CoA ⇌ Acetyl-CoA + Butyrate  (cytosol)
   Genes: (A191_RS21640 or A191_RS02295) and (A191_RS02295 or A191_RS21645)

5. glutaryl-CoA dehydrogenase, EC 1.3.8.6
   FAD + glutaryl-CoA(5-) + H+ → crotonoyl-CoA(4-) + CO2 + FADH2  (cytosol)

6. acyl-CoA dehydrogenase (butanoyl-CoA), EC 1.3.8.1
   crotonoyl-CoA(4-) + H+ + NADH ⇌ Butanoyl-CoA + NAD+  (cytosol)
   Genes: A191_RS09330

7. malate decarboxylating oxidoreductase (decarboxylating), EC 1.1.1.83
   D-Malate + NAD+ → CO2 + NADH + Pyruvate  (cytosol)
   Genes: A191_RS01795 and A191_RS01795

8. succinate-semialdehyde dehydrogenase (NAD), reversible, EC 1.2.1.16, 1.2.1.24
   H2O + NAD+ + Succinic semialdehyde ⇌ 2 H+ + NADH + Succinate  (cytosol)
   Genes: A191_RS03200

9. succinate-semialdehyde dehydrogenase (NADP), reversible, EC 1.2.1.16
   H2O + NADP+ + Succinic semialdehyde ⇌ 2 H+ + NADPH + Succinate  (cytosol)
   Genes: A191_RS19575

Genes: A191_RS21070, A191_RS13415, A191_RS21640, A191_RS02295, A191_RS21645, A191_RS09330, A191_RS19105, A191_RS01795, A191_RS03200, A191_RS19575